One subsystem of Generic genome-scale metabolic model of Homo sapiens (vttresearch/Comp2GPR), a genome-scale metabolic model of Homo sapiens: 1642 reactions and 295 genes (part 6 of 10).
The model file names no subsystems; reactions are grouped by the subsystem or pathway that their identifiers have in BiGG, VMH, KEGG or MetaCyc, so a group may be only a fragment of its pathway.

- 20-OH-LTB4 [endoplasmic reticulum] + ATP [endoplasmic reticulum] + H2O [endoplasmic reticulum] => 20-OH-LTB4 [cytosol] + ADP [endoplasmic reticulum] + H+ [endoplasmic reticulum] + Pi [endoplasmic reticulum]. Transport of W-Hydroxyl Leukotriene B4, Intracellular Transport, no gene assigned. PMID 7966417. MetaNetX MNXR155183.
- 20-OH-LTB4 [cytosol] + ATP [cytosol] + H2O [cytosol] => 20-OH-LTB4 [extracellular] + ADP [cytosol] + H+ [cytosol] + Pi [cytosol]. Transport of W-Hydroxyl Leukotriene B4, Active Transport, no gene assigned. PMID 7966417. MetaNetX MNXR155183.
- L-pipecolate [cytosol] + Na+ [cytosol] <=> L-pipecolate [extracellular] + Na+ [extracellular]. Transport of L-Pipecolic Acid by Sodium Symport, Extracellular, no gene assigned. PMID 7464982.
- ATP [cytosol] + H2O [cytosol] + lathosterol [cytosol] => ADP [cytosol] + H+ [cytosol] + lathosterol [extracellular] + Pi [cytosol]. Transport of Lathosterol, Energy Dependant, no gene assigned. MetaNetX MNXR159475.
- lathosterol [cytosol] <=> lathosterol [extracellular]. Transport of Lathosterol, Diffusion, no gene assigned.
- (R)-mevalonate [cytosol] <=> (R)-mevalonate [extracellular]. Transport of (R)-Mevalonate, no gene assigned. PMID 3643925.
- 3 Na+ [cytosol] + N-acetyl-L-aspartate [cytosol] <=> 3 Na+ [extracellular] + N-acetyl-L-aspartate [extracellular]. Transport of N-Acetyl-L-Aspartate, no gene assigned. PMID 15836629.
- N-(omega)-hydroxyarginine [cytosol] <=> N-(omega)-hydroxyarginine [extracellular]. Transport of N- (Omega)-Hydroxyarginine, Diffusion, no gene assigned.
- H+ [cytosol] + OAA [cytosol] <=> H+ [extracellular] + OAA [extracellular]. Transport of Oxaloacetate, Proton Symport, no gene assigned. PMID 10722937. MetaNetX MNXR102100.
- phenylacetate [cytosol] <=> phenylacetate [extracellular]. Transport of Phenylacetate by Diffusion, no gene assigned.
- L-hydroxylysine [cytosol] <=> L-hydroxylysine [extracellular]. Transport of Erythro-5-Hydroxy-L-Lysinium, Diffusion, no gene assigned.
- 3-phosphoserine [cytosol] <=> 3-phosphoserine [extracellular]. Transport of O-Phospho-L-Serine, Diffusion, no gene assigned.
- saccharopine [cytosol] <=> saccharopine [extracellular]. Transport of L-Saccharopinate, Extracellular, no gene assigned.
- sebacic acid [cytosol] <=> sebacic acid [extracellular]. Transport of Sebacic Acid by Diffusion, no gene assigned. PMID 20086080, 16829065, 19801636, 10446294.
- suberic acid [cytosol] <=> suberic acid [extracellular]. Transport of suberic acid by Diffusion, no gene assigned. PMID 20086080, 16829065, 19801636, 10446294.
- ATP [cytosol] + H2O [cytosol] + cia-5,8, tetradecadienoic acid [cytosol] => ADP [cytosol] + H+ [cytosol] + Pi [cytosol] + cia-5,8, tetradecadienoic acid [extracellular]. Transport of Cis-5, 8-Tetradecadienoic Acid, Active Transport, no gene assigned. PMID 24653705, 9831619, 5555776, 23104810. MetaNetX MNXR162941.
- cia-5,8, tetradecadienoic acid [cytosol] <=> cia-5,8, tetradecadienoic acid [extracellular]. Transport of Cis-5, 8-Tetradecadienoic Acid, Diffusion, no gene assigned.
- ATP [cytosol] + H2O [cytosol] + threonate [cytosol] => ADP [cytosol] + H+ [cytosol] + Pi [cytosol] + threonate [extracellular]. Transport of L-Threonate by Active Transport, no gene assigned. PMID 10420182. MetaNetX MNXR162982.
- N6,N6,N6-trimethyl-L-lysine [cytosol] <=> N6,N6,N6-trimethyl-L-lysine [extracellular]. Transport of N6, N6, N6-Trimethyl-L-Lysine, Diffusion, no gene assigned.
- ATP [cytosol] + H2O [cytosol] + thromboxane B2 [cytosol] => ADP [cytosol] + H+ [cytosol] + Pi [cytosol] + thromboxane B2 [extracellular]. Transport of Thromboxane B2, no gene assigned. PMID 15070098. MetaNetX MNXR163125.
- urocanate [cytosol] <=> urocanate [extracellular]. Transport of Urocanate, no gene assigned.
- Acetyl Isoleucine (Chemspider Id: 9964364) [cytosol] <=> Acetyl Isoleucine (Chemspider Id: 9964364) [extracellular]. Transport of Acetyl Isoleucine, Extracellular, no gene assigned.
- N-Acetylleucine [cytosol] <=> N-Acetylleucine [extracellular]. Transport of Acetyl Leucine, Extracellular, no gene assigned.
- Acetylhomoserine [cytosol] <=> Acetylhomoserine [extracellular]. Transport of Acetyl Homoserine, Extracellular, no gene assigned.
- phenylacetylglycine [cytosol] <=> phenylacetylglycine [extracellular]. Transport of Phenylacetylglycine, Extracellular, no gene assigned.
- ATP [cytosol] + estriol [cytosol] + H2O [cytosol] => ADP [cytosol] + estriol [extracellular] + H+ [cytosol] + Pi [cytosol]. Transport of Estriol, no gene assigned. PMID 19489700. MetaNetX MNXR156186.
- P-Cresol [extracellular] => P-Cresol [cytosol]. P-Cresol Uptake into the Liver, no gene assigned. PMID 21343587.
- P-Cresol Sulfate [cytosol] <=> P-Cresol Sulfate [extracellular]. Secretion of P-Cresol Sulfate, no gene assigned. PMID 21343587.
- trehalose [extracellular] <=> trehalose [cytosol]. Transport of Trehalose, Reversible, no gene assigned. PMID 12065209.
- 16alpha-hydroxyestrone [cytosol] <=> 16alpha-hydroxyestrone [extracellular]. Transport of 16Alpha-Hydroxyestrone, no gene assigned. PMID 24870542.
- maltotetraose [extracellular] <=> maltotetraose [cytosol]. Transport of Maltotetraose, Reversible, no gene assigned. PMID 24870542. MetaNetX MNXR101361.
- dihydrobiopterin [cytosol] <=> dihydrobiopterin [extracellular]. Transport of 6,7-Dihydrobiopterin, no gene assigned. PMID 24870542.
- tetrahydrobiopterin [cytosol] <=> tetrahydrobiopterin [extracellular]. Transport of 5,6,7,8-Tetrahydrobiopterin, no gene assigned. PMID 24870542.
- H+ [extracellular] + Alanyl-Arginyl-Cysteine [extracellular] <=> H+ [cytosol] + Alanyl-Arginyl-Cysteine [cytosol]. Transport of AlaArgCys, Extracellular, encoded by SLC15A1 or SLC15A2.
- H+ [extracellular] + Alanyl-Arginyl-Glycine [extracellular] <=> H+ [cytosol] + Alanyl-Arginyl-Glycine [cytosol]. Transport of AlaArgGly, Extracellular, encoded by SLC15A1 or SLC15A2.
- H+ [extracellular] + Alanyl-Asparaginyl-Leucine [extracellular] <=> H+ [cytosol] + Alanyl-Asparaginyl-Leucine [cytosol]. Transport of AlaAsnLeu, Extracellular, encoded by SLC15A1 or SLC15A2.
- H+ [extracellular] + Alanyl-Glycyl-Lysine [extracellular] <=> H+ [cytosol] + Alanyl-Glycyl-Lysine [cytosol]. Transport of AlaGlyLys, Extracellular, encoded by SLC15A1 or SLC15A2.
- H+ [extracellular] + Alanyl-Histidyl-Alanine [extracellular] <=> H+ [cytosol] + Alanyl-Histidyl-Alanine [cytosol]. Transport of AlaHisAla, Extracellular, encoded by SLC15A1 or SLC15A2.
- H+ [extracellular] + Alanyl-Lysine-Threonine [extracellular] <=> H+ [cytosol] + Alanyl-Lysine-Threonine [cytosol]. Transport of AlaLysThr, Extracellular, encoded by SLC15A1 or SLC15A2.
- H+ [extracellular] + Arginyl-Alanyl-Alanine [extracellular] <=> H+ [cytosol] + Arginyl-Alanyl-Alanine [cytosol]. Transport of ArgAlaAla, Extracellular, encoded by SLC15A1 or SLC15A2.
- H+ [extracellular] + Arginyl-Alanine-Phenylalanine [extracellular] <=> H+ [cytosol] + Arginyl-Alanine-Phenylalanine [cytosol]. Transport of ArgAlaPhe, Extracellular, encoded by SLC15A1 or SLC15A2.
- H+ [extracellular] + Arginyl-Alanyl-Threonine [extracellular] <=> H+ [cytosol] + Arginyl-Alanyl-Threonine [cytosol]. Transport of ArgAlaThr, Extracellular, encoded by SLC15A1 or SLC15A2.
- H+ [extracellular] + Arginyl-Arginine [extracellular] <=> H+ [cytosol] + Arginyl-Arginine [cytosol]. Transport of ArgArg, Extracellular, encoded by SLC15A1 or SLC15A2.
- H+ [extracellular] + Arginyl-Arginyl-Lysine [extracellular] <=> H+ [cytosol] + Arginyl-Arginyl-Lysine [cytosol]. Transport of ArgArgLys, Extracellular, encoded by SLC15A1 or SLC15A2.
- H+ [extracellular] + Arginyl-Arginyl-Metheonine [extracellular] <=> H+ [cytosol] + Arginyl-Arginyl-Metheonine [cytosol]. Transport of ArgArgMet, Extracellular, encoded by SLC15A1 or SLC15A2.
- H+ [extracellular] + Arginyl-Cystinyl-Glycine [extracellular] <=> H+ [cytosol] + Arginyl-Cystinyl-Glycine [cytosol]. Transport of ArgCysGly, Extracellular, encoded by SLC15A1 or SLC15A2.
- H+ [extracellular] + Arginyl-Cystinyl-Serine [extracellular] <=> H+ [cytosol] + Arginyl-Cystinyl-Serine [cytosol]. Transport of ArgCysSer, Extracellular, encoded by SLC15A1 or SLC15A2.
- H+ [extracellular] + Arginyl-Glutamyl-Glutamate [extracellular] <=> H+ [cytosol] + Arginyl-Glutamyl-Glutamate [cytosol]. Transport of ArgGluGlu, Extracellular, encoded by SLC15A1 or SLC15A2.
- H+ [extracellular] + Arginyl-Glutamyl-Proline [extracellular] <=> H+ [cytosol] + Arginyl-Glutamyl-Proline [cytosol]. Transport of ArgGluPro, Extracellular, encoded by SLC15A1 or SLC15A2.
- H+ [extracellular] + Arginyl-Glycyl-Glycine [extracellular] <=> H+ [cytosol] + Arginyl-Glycyl-Glycine [cytosol]. Transport of ArgGlyGly, Extracellular, encoded by SLC15A1 or SLC15A2.
- H+ [extracellular] + Arginyl-Histidyl-Threonine [extracellular] <=> H+ [cytosol] + Arginyl-Histidyl-Threonine [cytosol]. Transport of ArgHisThr, Extracellular, encoded by SLC15A1 or SLC15A2.
- H+ [extracellular] + Arginyl-Leucyl-Phenylalanine [extracellular] <=> H+ [cytosol] + Arginyl-Leucyl-Phenylalanine [cytosol]. Transport of ArgLeuPhe, Extracellular, encoded by SLC15A1 or SLC15A2.
- H+ [extracellular] + Arginyl-Lysyl-Aspartate [extracellular] <=> H+ [cytosol] + Arginyl-Lysyl-Aspartate [cytosol]. Transport of ArgLysAsp, Extracellular, encoded by SLC15A1 or SLC15A2.
- H+ [extracellular] + Arginyl-Phenylalanine-Arginine [extracellular] <=> H+ [cytosol] + Arginyl-Phenylalanine-Arginine [cytosol]. Transport of ArgPheArg, Extracellular, encoded by SLC15A1 or SLC15A2.
- H+ [extracellular] + Arginyl-Prolyl-Methionine [extracellular] <=> H+ [cytosol] + Arginyl-Prolyl-Methionine [cytosol]. Transport of ArgProMet, Extracellular, encoded by SLC15A1 or SLC15A2.
- H+ [extracellular] + Arginyl-Prolyl-Threonine [extracellular] <=> H+ [cytosol] + Arginyl-Prolyl-Threonine [cytosol]. Transport of ArgProThr, Extracellular, encoded by SLC15A1 or SLC15A2.
- H+ [extracellular] + Arginyl-Seryl-Serine [extracellular] <=> H+ [cytosol] + Arginyl-Seryl-Serine [cytosol]. Transport of ArgSerSer, Extracellular, encoded by SLC15A1 or SLC15A2.
- H+ [extracellular] + Arginyl-Tyrosyl-Valine [extracellular] <=> H+ [cytosol] + Arginyl-Tyrosyl-Valine [cytosol]. Transport of ArgTyrVal, Extracellular, encoded by SLC15A1 or SLC15A2.
- H+ [extracellular] + Arginyl-Valyl-Cysteine [extracellular] <=> H+ [cytosol] + Arginyl-Valyl-Cysteine [cytosol]. Transport of ArgValCys, Extracellular, encoded by SLC15A1 or SLC15A2.
- H+ [extracellular] + Arginyl-Valyl-Tryptophan [extracellular] <=> H+ [cytosol] + Arginyl-Valyl-Tryptophan [cytosol]. Transport of ArgValTrp, Extracellular, encoded by SLC15A1 or SLC15A2.
- H+ [extracellular] + Asparaginyl-Asparaginyl-Arginine [extracellular] <=> H+ [cytosol] + Asparaginyl-Asparaginyl-Arginine [cytosol]. Transport of AsnAsnArg, Extracellular, encoded by SLC15A1 or SLC15A2.
- H+ [extracellular] + Asparaginyl-Cysteinyl-Cysteine [extracellular] <=> H+ [cytosol] + Asparaginyl-Cysteinyl-Cysteine [cytosol]. Transport of AsnCysCys, Extracellular, encoded by SLC15A1 or SLC15A2.
- H+ [extracellular] + Asparaginyl-Methionyl-Proline [extracellular] <=> H+ [cytosol] + Asparaginyl-Methionyl-Proline [cytosol]. Transport of AsnMetPro, Extracellular, encoded by SLC15A1 or SLC15A2.
- H+ [extracellular] + Asparaginyl-Phenylalanyl-Aspartate [extracellular] <=> H+ [cytosol] + Asparaginyl-Phenylalanyl-Aspartate [cytosol]. Transport of AsnPheAsp, Extracellular, encoded by SLC15A1 or SLC15A2.
- H+ [extracellular] + Asparaginyl-Phenylalanyl-Cysteine [extracellular] <=> H+ [cytosol] + Asparaginyl-Phenylalanyl-Cysteine [cytosol]. Transport of AsnPheCys, Extracellular, encoded by SLC15A1 or SLC15A2.
- H+ [extracellular] + Asparaginyl-Tyrosyl-Glycine [extracellular] <=> H+ [cytosol] + Asparaginyl-Tyrosyl-Glycine [cytosol]. Transport of AsnTyrGly, Extracellular, encoded by SLC15A1 or SLC15A2.
- H+ [extracellular] + Asparaginyl-Tyrosyl-Phenylalanine [extracellular] <=> H+ [cytosol] + Asparaginyl-Tyrosyl-Phenylalanine [cytosol]. Transport of AsnTyrPhe, Extracellular, encoded by SLC15A1 or SLC15A2.
- H+ [extracellular] + Asparaginyl-Tyrosyl-Threonine [extracellular] <=> H+ [cytosol] + Asparaginyl-Tyrosyl-Threonine [cytosol]. Transport of AsnTyrThr, Extracellular, encoded by SLC15A1 or SLC15A2.
- H+ [extracellular] + Asparaginyl-Alanyl-Arginine [extracellular] <=> H+ [cytosol] + Asparaginyl-Alanyl-Arginine [cytosol]. Transport of AspAlaArg, Extracellular, encoded by SLC15A1 or SLC15A2.
- H+ [extracellular] + Aspartyl-Asparaginyl-Glutamate [extracellular] <=> H+ [cytosol] + Aspartyl-Asparaginyl-Glutamate [cytosol]. Transport of AspAsnGlu, Extracellular, encoded by SLC15A1 or SLC15A2.
- H+ [extracellular] + Aspartyl-Glutamate [extracellular] <=> H+ [cytosol] + Aspartyl-Glutamate [cytosol]. Transport of AspGlu, Extracellular, encoded by SLC15A1 or SLC15A2.
- H+ [extracellular] + Aspartyl-Glutamyl-Proline [extracellular] <=> H+ [cytosol] + Aspartyl-Glutamyl-Proline [cytosol]. Transport of AspGluPro, Extracellular, encoded by SLC15A1 or SLC15A2.
- H+ [extracellular] + Aspartyl-Glutamyl-Tryptophan [extracellular] <=> H+ [cytosol] + Aspartyl-Glutamyl-Tryptophan [cytosol]. Transport of AspGluTrp, Extracellular, encoded by SLC15A1 or SLC15A2.
- H+ [extracellular] + Aspartyl-Histidyl-Cysteine [extracellular] <=> H+ [cytosol] + Aspartyl-Histidyl-Cysteine [cytosol]. Transport of AspHisCys, Extracellular, encoded by SLC15A1 or SLC15A2.
- H+ [extracellular] + Aspartyl-Histidyl-Proline [extracellular] <=> H+ [cytosol] + Aspartyl-Histidyl-Proline [cytosol]. Transport of AspHisPro, Extracellular, encoded by SLC15A1 or SLC15A2.
- H+ [extracellular] + Aspartyl-Lysyl-Glutamate [extracellular] <=> H+ [cytosol] + Aspartyl-Lysyl-Glutamate [cytosol]. Transport of AspLysGlu, Extracellular, encoded by SLC15A1 or SLC15A2.
- H+ [extracellular] + Aspartyl-Lysyl-Histidine [extracellular] <=> H+ [cytosol] + Aspartyl-Lysyl-Histidine [cytosol]. Transport of AspLysHis, Extracellular, encoded by SLC15A1 or SLC15A2.
- H+ [extracellular] + Aspartyl-Methionyl-Aspartate [extracellular] <=> H+ [cytosol] + Aspartyl-Methionyl-Aspartate [cytosol]. Transport of AspMetAsp, Extracellular, encoded by SLC15A1 or SLC15A2.
- H+ [extracellular] + Aspartyl-Prolyl-Lysine [extracellular] <=> H+ [cytosol] + Aspartyl-Prolyl-Lysine [cytosol]. Transport of AspProLys, Extracellular, encoded by SLC15A1 or SLC15A2.
- H+ [extracellular] + Aspartyl-Valyl-Asparagine [extracellular] <=> H+ [cytosol] + Aspartyl-Valyl-Asparagine [cytosol]. Transport of AspValAsn, Extracellular, encoded by SLC15A1 or SLC15A2.
- H+ [extracellular] + Cystyl-Asparaginyl-Methionine [extracellular] <=> H+ [cytosol] + Cystyl-Asparaginyl-Methionine [cytosol]. Transport of CysAsnMet, Extracellular, encoded by SLC15A1 or SLC15A2.
- H+ [extracellular] + Cystyl-Aspartyl-Phenylalanine [extracellular] <=> H+ [cytosol] + Cystyl-Aspartyl-Phenylalanine [cytosol]. Transport of CysAspPhe, Extracellular, encoded by SLC15A1 or SLC15A2.
- H+ [extracellular] + Cystyl-Cysteine [extracellular] <=> H+ [cytosol] + Cystyl-Cysteine [cytosol]. Transport of CysCys, Extracellular, encoded by SLC15A1 or SLC15A2.
- H+ [extracellular] + Cystyl-Glutaminyl-Methionine [extracellular] <=> H+ [cytosol] + Cystyl-Glutaminyl-Methionine [cytosol]. Transport of CysGlnMet, Extracellular, encoded by SLC15A1 or SLC15A2.
- H+ [extracellular] + Cystyl-Glutamyl-Histidine [extracellular] <=> H+ [cytosol] + Cystyl-Glutamyl-Histidine [cytosol]. Transport of CysGluHis, Extracellular, encoded by SLC15A1 or SLC15A2.
- H+ [extracellular] + Cystyl-Glutamyl-Tryptophan [extracellular] <=> H+ [cytosol] + Cystyl-Glutamyl-Tryptophan [cytosol]. Transport of CysGluTrp, Extracellular, encoded by SLC15A1 or SLC15A2.
- H+ [extracellular] + Cystyl-Leucyl-Threonine [extracellular] <=> H+ [cytosol] + Cystyl-Leucyl-Threonine [cytosol]. Transport of CysLeuThr, Extracellular, encoded by SLC15A1 or SLC15A2.
- H+ [extracellular] + Cystyl-Seryl-Methionine [extracellular] <=> H+ [cytosol] + Cystyl-Seryl-Methionine [cytosol]. Transport of CysSerMet, Extracellular, encoded by SLC15A1 or SLC15A2.
- H+ [extracellular] + Cystyl-Tyrosyl-Asparagine [extracellular] <=> H+ [cytosol] + Cystyl-Tyrosyl-Asparagine [cytosol]. Transport of CysTyrAsn, Extracellular, encoded by SLC15A1 or SLC15A2.
- H+ [extracellular] + Glutaminyl-Asparaginyl-Glutamine [extracellular] <=> H+ [cytosol] + Glutaminyl-Asparaginyl-Glutamine [cytosol]. Transport of GlnAsnGln, Extracellular, encoded by SLC15A1 or SLC15A2.
- H+ [extracellular] + Glutaminyl-Histidyl-Histidine [extracellular] <=> H+ [cytosol] + Glutaminyl-Histidyl-Histidine [cytosol]. Transport of GlnHisHis, Extracellular, encoded by SLC15A1 or SLC15A2.
- H+ [extracellular] + Glutaminyl-Histidyl-Lysine [extracellular] <=> H+ [cytosol] + Glutaminyl-Histidyl-Lysine [cytosol]. Transport of GlnHisLys, Extracellular, encoded by SLC15A1 or SLC15A2.
- H+ [extracellular] + Glutaminyl-Lysyl-Lysine [extracellular] <=> H+ [cytosol] + Glutaminyl-Lysyl-Lysine [cytosol]. Transport of GlnLysLys, Extracellular, encoded by SLC15A1 or SLC15A2.
- H+ [extracellular] + Glutaminyl-Lysyl-Tryptophan [extracellular] <=> H+ [cytosol] + Glutaminyl-Lysyl-Tryptophan [cytosol]. Transport of GlnLysTrp, Extracellular, encoded by SLC15A1 or SLC15A2.
- H+ [extracellular] + Glutaminyl-Prolyl-Glutamate [extracellular] <=> H+ [cytosol] + Glutaminyl-Prolyl-Glutamate [cytosol]. Transport of GlnProGlu, Extracellular, encoded by SLC15A1 or SLC15A2.
- H+ [extracellular] + Glutaminyl-Tryptophanyl-Glutamate [extracellular] <=> H+ [cytosol] + Glutaminyl-Tryptophanyl-Glutamate [cytosol]. Transport of GlnTrpGlu, Extracellular, encoded by SLC15A1 or SLC15A2.
- H+ [extracellular] + Glutaminyl-Tyrosyl-Leucine [extracellular] <=> H+ [cytosol] + Glutaminyl-Tyrosyl-Leucine [cytosol]. Transport of GlnTyrLeu, Extracellular, encoded by SLC15A1 or SLC15A2.
- H+ [extracellular] + Glutaminyl-Arginyl-Leucine [extracellular] <=> H+ [cytosol] + Glutaminyl-Arginyl-Leucine [cytosol]. Transport of GluArgLeu, Extracellular, encoded by SLC15A1 or SLC15A2.
- H+ [extracellular] + Glutaminyl-Asparaginyl-Leucine [extracellular] <=> H+ [cytosol] + Glutaminyl-Asparaginyl-Leucine [cytosol]. Transport of GluAsnLeu, Extracellular, encoded by SLC15A1 or SLC15A2.
- H+ [extracellular] + Glutamyl-Glutamate [extracellular] <=> H+ [cytosol] + Glutamyl-Glutamate [cytosol]. Transport of GluGlu, Extracellular, encoded by SLC15A1 or SLC15A2.
- H+ [extracellular] + Glutamyl-Isoleucyl-Lysine [extracellular] <=> H+ [cytosol] + Glutamyl-Isoleucyl-Lysine [cytosol]. Transport of GluIleLys, Extracellular, encoded by SLC15A1 or SLC15A2.
- H+ [extracellular] + Glutamyl-Leucine [extracellular] <=> H+ [cytosol] + Glutamyl-Leucine [cytosol]. Transport of GluLeu, Extracellular, encoded by SLC15A1 or SLC15A2.
- H+ [extracellular] + Glutamyl-Methionine [extracellular] <=> H+ [cytosol] + Glutamyl-Methionine [cytosol]. Transport of GluMet, Extracellular, encoded by SLC15A1 or SLC15A2.
- H+ [extracellular] + Glutamyl-Methioninyl-Histidine [extracellular] <=> H+ [cytosol] + Glutamyl-Methioninyl-Histidine [cytosol]. Transport of GluMetHis, Extracellular, encoded by SLC15A1 or SLC15A2.
- H+ [extracellular] + Glutamyl-Threonine [extracellular] <=> H+ [cytosol] + Glutamyl-Threonine [cytosol]. Transport of GluThr, Extracellular, encoded by SLC15A1 or SLC15A2.
- H+ [extracellular] + Glutamyl-Threonyl-Lysine [extracellular] <=> H+ [cytosol] + Glutamyl-Threonyl-Lysine [cytosol]. Transport of GluThrLys, Extracellular, encoded by SLC15A1 or SLC15A2.
- H+ [extracellular] + Glutamyl-Tryptophanyl-Alanine [extracellular] <=> H+ [cytosol] + Glutamyl-Tryptophanyl-Alanine [cytosol]. Transport of GluTrpAla, Extracellular, encoded by SLC15A1 or SLC15A2.
- H+ [extracellular] + Glycyl-Histidyl-Asparagine [extracellular] <=> H+ [cytosol] + Glycyl-Histidyl-Asparagine [cytosol]. Transport of GlyHisAsn, Extracellular, encoded by SLC15A1 or SLC15A2.
- H+ [extracellular] + Glycyl-Histidyl-Lysine [extracellular] <=> H+ [cytosol] + Glycyl-Histidyl-Lysine [cytosol]. Transport of GlyHisLys, Extracellular, encoded by SLC15A1 or SLC15A2.
- H+ [extracellular] + Glycyl-Lysyl-Cysteine [extracellular] <=> H+ [cytosol] + Glycyl-Lysyl-Cysteine [cytosol]. Transport of GlyLysCys, Extracellular, encoded by SLC15A1 or SLC15A2.
- H+ [extracellular] + Glycyl-Lysyl-Phenylalanine [extracellular] <=> H+ [cytosol] + Glycyl-Lysyl-Phenylalanine [cytosol]. Transport of GlyLysPhe, Extracellular, encoded by SLC15A1 or SLC15A2.
- H+ [extracellular] + Glycyl-Tyrosyl-Lysine [extracellular] <=> H+ [cytosol] + Glycyl-Tyrosyl-Lysine [cytosol]. Transport of GlyTyrLys, Extracellular, encoded by SLC15A1 or SLC15A2.
- H+ [extracellular] + Glycyl-Valyl-Histidine [extracellular] <=> H+ [cytosol] + Glycyl-Valyl-Histidine [cytosol]. Transport of GlyValHis, Extracellular, encoded by SLC15A1 or SLC15A2.
- H+ [extracellular] + Histidyl-Arginyl-Cysteine [extracellular] <=> H+ [cytosol] + Histidyl-Arginyl-Cysteine [cytosol]. Transport of HisArgCys, Extracellular, encoded by SLC15A1 or SLC15A2.
- H+ [extracellular] + Histidyl-Arginyl-Serine [extracellular] <=> H+ [cytosol] + Histidyl-Arginyl-Serine [cytosol]. Transport of HisArgSer, Extracellular, encoded by SLC15A1 or SLC15A2.
- H+ [extracellular] + Histidyl-Aspartate [extracellular] <=> H+ [cytosol] + Histidyl-Aspartate [cytosol]. Transport of HisAsp, Extracellular, encoded by SLC15A1 or SLC15A2.
- H+ [extracellular] + Histidyl-Cystyl-Cysteine [extracellular] <=> H+ [cytosol] + Histidyl-Cystyl-Cysteine [cytosol]. Transport of HisCysCys, Extracellular, encoded by SLC15A1 or SLC15A2.
- H+ [extracellular] + Histidyl-Glutaminyl-Alanine [extracellular] <=> H+ [cytosol] + Histidyl-Glutaminyl-Alanine [cytosol]. Transport of HisGlnAla, Extracellular, encoded by SLC15A1 or SLC15A2.
- H+ [extracellular] + Histidyl-Glutamate [extracellular] <=> H+ [cytosol] + Histidyl-Glutamate [cytosol]. Transport of HisGlu, Extracellular, encoded by SLC15A1 or SLC15A2.
- H+ [extracellular] + Histidyl-Glutamyl-Glutamine [extracellular] <=> H+ [cytosol] + Histidyl-Glutamyl-Glutamine [cytosol]. Transport of HisGluGln, Extracellular, encoded by SLC15A1 or SLC15A2.
- H+ [extracellular] + Histidyl-Lysyl-Lysine [extracellular] <=> H+ [cytosol] + Histidyl-Lysyl-Lysine [cytosol]. Transport of HisGlyLys, Extracellular, encoded by SLC15A1 or SLC15A2.
- H+ [extracellular] + Histidyl-Histidyl-Lysine [extracellular] <=> H+ [cytosol] + Histidyl-Histidyl-Lysine [cytosol]. Transport of HisHisLys, Extracellular, encoded by SLC15A1 or SLC15A2.
- H+ [extracellular] + Histidyl-Lysyl-Alanine [extracellular] <=> H+ [cytosol] + Histidyl-Lysyl-Alanine [cytosol]. Transport of HisLysAla, Extracellular, encoded by SLC15A1 or SLC15A2.
- H+ [extracellular] + Histidyl-Lysyl-Glutamate [extracellular] <=> H+ [cytosol] + Histidyl-Lysyl-Glutamate [cytosol]. Transport of HisLysGlu, Extracellular, encoded by SLC15A1 or SLC15A2.
- H+ [extracellular] + Histidyl-Lysyl-Isoleucine [extracellular] <=> H+ [cytosol] + Histidyl-Lysyl-Isoleucine [cytosol]. Transport of HisLysIle, Extracellular, encoded by SLC15A1 or SLC15A2.
- H+ [extracellular] + Histidyl-Lysyl-Threonine [extracellular] <=> H+ [cytosol] + Histidyl-Lysyl-Threonine [cytosol]. Transport of HisLysThr, Extracellular, encoded by SLC15A1 or SLC15A2.
- H+ [extracellular] + Histidyl-Lysyl-Valine [extracellular] <=> H+ [cytosol] + Histidyl-Lysyl-Valine [cytosol]. Transport of HisLysVal, Extracellular, encoded by SLC15A1 or SLC15A2.
- H+ [extracellular] + Histidyl-Methionine [extracellular] <=> H+ [cytosol] + Histidyl-Methionine [cytosol]. Transport of HisMet, Extracellular, encoded by SLC15A1 or SLC15A2.
- H+ [extracellular] + Histidyl-Methionyl-Glutamine [extracellular] <=> H+ [cytosol] + Histidyl-Methionyl-Glutamine [cytosol]. Transport of HisMetGln, Extracellular, encoded by SLC15A1 or SLC15A2.
- H+ [extracellular] + Histidyl-Phenylalanyl-Arginine [extracellular] <=> H+ [cytosol] + Histidyl-Phenylalanyl-Arginine [cytosol]. Transport of HisPheArg, Extracellular, encoded by SLC15A1 or SLC15A2.
- H+ [extracellular] + Histidyl-Prolyl-Lysine [extracellular] <=> H+ [cytosol] + Histidyl-Prolyl-Lysine [cytosol]. Transport of HisProLys, Extracellular, encoded by SLC15A1 or SLC15A2.
- H+ [extracellular] + Histidyl-Tryptophanyl-Histidine [extracellular] <=> H+ [cytosol] + Histidyl-Tryptophanyl-Histidine [cytosol]. Transport of HisTrpHis, Extracellular, encoded by SLC15A1 or SLC15A2.
- H+ [extracellular] + Isoleucyl-Arginyl-Isoleucine [extracellular] <=> H+ [cytosol] + Isoleucyl-Arginyl-Isoleucine [cytosol]. Transport of IleArgIle, Extracellular, encoded by SLC15A1 or SLC15A2.
- H+ [extracellular] + Isoleucyl-Asparaginyl-Histidine [extracellular] <=> H+ [cytosol] + Isoleucyl-Asparaginyl-Histidine [cytosol]. Transport of IleAsnHis, Extracellular, encoded by SLC15A1 or SLC15A2.
- H+ [extracellular] + Isolecyl-Aspartate [extracellular] <=> H+ [cytosol] + Isolecyl-Aspartate [cytosol]. Transport of IleAsp, Extracellular, encoded by SLC15A1 or SLC15A2.
- H+ [extracellular] + Isolecyl-Glutaminyl-Glutamate [extracellular] <=> H+ [cytosol] + Isolecyl-Glutaminyl-Glutamate [cytosol]. Transport of IleGlnGlu, Extracellular, encoded by SLC15A1 or SLC15A2.
- H+ [extracellular] + Isolecyl-Glycyl-Arginine [extracellular] <=> H+ [cytosol] + Isolecyl-Glycyl-Arginine [cytosol]. Transport of IleGlyArg, Extracellular, encoded by SLC15A1 or SLC15A2.
- H+ [extracellular] + Isolecyl-Prolyl-Lysine [extracellular] <=> H+ [cytosol] + Isolecyl-Prolyl-Lysine [cytosol]. Transport of IleProLys, Extracellular, encoded by SLC15A1 or SLC15A2.
- H+ [extracellular] + Isolecyl-Seryl-Arginine [extracellular] <=> H+ [cytosol] + Isolecyl-Seryl-Arginine [cytosol]. Transport of IleSerArg, Extracellular, encoded by SLC15A1 or SLC15A2.
- H+ [extracellular] + Isolecyl-Tryptophanyl-Tyrosine [extracellular] <=> H+ [cytosol] + Isolecyl-Tryptophanyl-Tyrosine [cytosol]. Transport of IleTrpTyr, Extracellular, encoded by SLC15A1 or SLC15A2.
- H+ [extracellular] + Leucyl-Alanyl-Arginine [extracellular] <=> H+ [cytosol] + Leucyl-Alanyl-Arginine [cytosol]. Transport of LeuAlaArg, Extracellular, encoded by SLC15A1 or SLC15A2.
- H+ [extracellular] + Leucyl-Asparaginyl-Aspartate [extracellular] <=> H+ [cytosol] + Leucyl-Asparaginyl-Aspartate [cytosol]. Transport of LeuAsnAsp, Extracellular, encoded by SLC15A1 or SLC15A2.
- H+ [extracellular] + Leucyl-Aspartyl-Lysine [extracellular] <=> H+ [cytosol] + Leucyl-Aspartyl-Lysine [cytosol]. Transport of LeuAspLys, Extracellular, encoded by SLC15A1 or SLC15A2.
- H+ [extracellular] + Leucyl-Leucyl-Tryptophan [extracellular] <=> H+ [cytosol] + Leucyl-Leucyl-Tryptophan [cytosol]. Transport of LeuLeuTrp, Extracellular, encoded by SLC15A1 or SLC15A2.
- H+ [extracellular] + Leucyl-Proline [extracellular] <=> H+ [cytosol] + Leucyl-Proline [cytosol]. Transport of LeuPro, Extracellular, encoded by SLC15A1 or SLC15A2.
- H+ [extracellular] + Leucyl-Prolyl-Arginine [extracellular] <=> H+ [cytosol] + Leucyl-Prolyl-Arginine [cytosol]. Transport of LeuProArg, Extracellular, encoded by SLC15A1 or SLC15A2.
- H+ [extracellular] + Leucyl-Seryl-Tryptophan [extracellular] <=> H+ [cytosol] + Leucyl-Seryl-Tryptophan [cytosol]. Transport of LeuSerTrp, Extracellular, encoded by SLC15A1 or SLC15A2.
- H+ [extracellular] + Leucyl-Tryptophan [extracellular] <=> H+ [cytosol] + Leucyl-Tryptophan [cytosol]. Transport of LeuTrp, Extracellular, encoded by SLC15A1 or SLC15A2.
- H+ [extracellular] + Leucyl-Tryptophanyl-Arginine [extracellular] <=> H+ [cytosol] + Leucyl-Tryptophanyl-Arginine [cytosol]. Transport of LeuTrpArg, Extracellular, encoded by SLC15A1 or SLC15A2.
- H+ [extracellular] + Leucyl-Tyrosyl-Tyrosine [extracellular] <=> H+ [cytosol] + Leucyl-Tyrosyl-Tyrosine [cytosol]. Transport of Leutyrtyr, Extracellular, encoded by SLC15A1 or SLC15A2.
- H+ [extracellular] + Leucyl-Valine [extracellular] <=> H+ [cytosol] + Leucyl-Valine [cytosol]. Transport of LeuVal, Extracellular, encoded by SLC15A1 or SLC15A2.
- H+ [extracellular] + Lysyl-Arginyl-Leucine [extracellular] <=> H+ [cytosol] + Lysyl-Arginyl-Leucine [cytosol]. Transport of LysArgLeu, Extracellular, encoded by SLC15A1 or SLC15A2.
- H+ [extracellular] + Lysyl-Cysteinyl-Histidine [extracellular] <=> H+ [cytosol] + Lysyl-Cysteinyl-Histidine [cytosol]. Transport of LysCysHis, Extracellular, encoded by SLC15A1 or SLC15A2.
- H+ [extracellular] + Lysyl-Glutaminyl-Phenylalanine [extracellular] <=> H+ [cytosol] + Lysyl-Glutaminyl-Phenylalanine [cytosol]. Transport of LysGlnPhe, Extracellular, encoded by SLC15A1 or SLC15A2.
- H+ [extracellular] + Lysyl-Glutamyl-Glutamate [extracellular] <=> H+ [cytosol] + Lysyl-Glutamyl-Glutamate [cytosol]. Transport of LysGluGlu, Extracellular, encoded by SLC15A1 or SLC15A2.
- H+ [extracellular] + Lysyl-Lysyl-Lysine [extracellular] <=> H+ [cytosol] + Lysyl-Lysyl-Lysine [cytosol]. Transport of LysLysLys, Extracellular, encoded by SLC15A1 or SLC15A2.
- H+ [extracellular] + Lysyl-Phenylalanyl-Isoleucine [extracellular] <=> H+ [cytosol] + Lysyl-Phenylalanyl-Isoleucine [cytosol]. Transport of LysPheIle, Extracellular, encoded by SLC15A1 or SLC15A2.
- H+ [extracellular] + Lysyl-Tryptophanyl-Arginine [extracellular] <=> H+ [cytosol] + Lysyl-Tryptophanyl-Arginine [cytosol]. Transport of LysTrpArg, Extracellular, encoded by SLC15A1 or SLC15A2.
- H+ [extracellular] + Lysyl-Tyrosyl-Isoleucine [extracellular] <=> H+ [cytosol] + Lysyl-Tyrosyl-Isoleucine [cytosol]. Transport of LysTyrIle, Extracellular, encoded by SLC15A1 or SLC15A2.
- H+ [extracellular] + Lysyl-Valyl-Phenylalanine [extracellular] <=> H+ [cytosol] + Lysyl-Valyl-Phenylalanine [cytosol]. Transport of LysValPhe, Extracellular, encoded by SLC15A1 or SLC15A2.
- H+ [extracellular] + Lysyl-Valyl-Tryptophan [extracellular] <=> H+ [cytosol] + Lysyl-Valyl-Tryptophan [cytosol]. Transport of LysValTrp, Extracellular, encoded by SLC15A1 or SLC15A2.
- H+ [extracellular] + Methionyl-Arginyl-Leucine [extracellular] <=> H+ [cytosol] + Methionyl-Arginyl-Leucine [cytosol]. Transport of MetArgLeu, Extracellular, encoded by SLC15A1 or SLC15A2.
- H+ [extracellular] + Methionyl-Asparaginyl-Tyrosine [extracellular] <=> H+ [cytosol] + Methionyl-Asparaginyl-Tyrosine [cytosol]. Transport of MetAsnTyr, Extracellular, encoded by SLC15A1 or SLC15A2.
- H+ [extracellular] + Methionyl-Glutaminyl-Tyrosine [extracellular] <=> H+ [cytosol] + Methionyl-Glutaminyl-Tyrosine [cytosol]. Transport of MetGlnTyr, Extracellular, encoded by SLC15A1 or SLC15A2.
- H+ [extracellular] + Methionyl-Glycyl-Arginine [extracellular] <=> H+ [cytosol] + Methionyl-Glycyl-Arginine [cytosol]. Transport of MetGlyArg, Extracellular, encoded by SLC15A1 or SLC15A2.
- H+ [extracellular] + Methionyl-Histidyl-Lysine [extracellular] <=> H+ [cytosol] + Methionyl-Histidyl-Lysine [cytosol]. Transport of MetHisLys, Extracellular, encoded by SLC15A1 or SLC15A2.
- H+ [extracellular] + Methionyl-Methionyl-Isoleucine [extracellular] <=> H+ [cytosol] + Methionyl-Methionyl-Isoleucine [cytosol]. Transport of MetMetIle, Extracellular, encoded by SLC15A1 or SLC15A2.
- H+ [extracellular] + Methionyl-Phenylalanyl-Arginine [extracellular] <=> H+ [cytosol] + Methionyl-Phenylalanyl-Arginine [cytosol]. Transport of MetPheArg, Extracellular, encoded by SLC15A1 or SLC15A2.
- H+ [extracellular] + Methionyl-Tryptophanyl-Phenylalanine [extracellular] <=> H+ [cytosol] + Methionyl-Tryptophanyl-Phenylalanine [cytosol]. Transport of MetTrpPhe, Extracellular, encoded by SLC15A1 or SLC15A2.
- H+ [extracellular] + Phenylalanyl-Asparaginyl-Methionine [extracellular] <=> H+ [cytosol] + Phenylalanyl-Asparaginyl-Methionine [cytosol]. Transport of PheAsnMet, Extracellular, encoded by SLC15A1 or SLC15A2.
- H+ [extracellular] + Phenylalanyl-Aspartate [extracellular] <=> H+ [cytosol] + Phenylalanyl-Aspartate [cytosol]. Transport of PheAsp, Extracellular, encoded by SLC15A1 or SLC15A2.
- H+ [extracellular] + Phenylalanyl-Glutaminyl-Phenylalanine [extracellular] <=> H+ [cytosol] + Phenylalanyl-Glutaminyl-Phenylalanine [cytosol]. Transport of PheGlnPhe, Extracellular, encoded by SLC15A1 or SLC15A2.
- H+ [extracellular] + Phenylalanyl-Leucine [extracellular] <=> H+ [cytosol] + Phenylalanyl-Leucine [cytosol]. Transport of PheLeu, Extracellular, encoded by SLC15A1 or SLC15A2.
- H+ [extracellular] + Phenylalanyl-Leucyl-Aspartate [extracellular] <=> H+ [cytosol] + Phenylalanyl-Leucyl-Aspartate [cytosol]. Transport of PheLeuAsp, Extracellular, encoded by SLC15A1 or SLC15A2.
- H+ [extracellular] + Phenylalanyl-Leucyl-Histidine [extracellular] <=> H+ [cytosol] + Phenylalanyl-Leucyl-Histidine [cytosol]. Transport of PheLeuHis, Extracellular, encoded by SLC15A1 or SLC15A2.
- H+ [extracellular] + Phenylalanyl-Lysyl-Alanine [extracellular] <=> H+ [cytosol] + Phenylalanyl-Lysyl-Alanine [cytosol]. Transport of PheLysAla, Extracellular, encoded by SLC15A1 or SLC15A2.
- H+ [extracellular] + Phenylalanyl-Lysyl-Proline [extracellular] <=> H+ [cytosol] + Phenylalanyl-Lysyl-Proline [cytosol]. Transport of PheLysPro, Extracellular, encoded by SLC15A1 or SLC15A2.
- H+ [extracellular] + Phenylalanyl-Phenylalanine [extracellular] <=> H+ [cytosol] + Phenylalanyl-Phenylalanine [cytosol]. Transport of PhePhe, Extracellular, encoded by SLC15A1 or SLC15A2.
- H+ [extracellular] + Phenylalanyl-Phenylalaninyl-Asparagine [extracellular] <=> H+ [cytosol] + Phenylalanyl-Phenylalaninyl-Asparagine [cytosol]. Transport of PhePheAsn, Extracellular, encoded by SLC15A1 or SLC15A2.
- H+ [extracellular] + Phenylalanyl-Phenylalaninyl-Threonine [extracellular] <=> H+ [cytosol] + Phenylalanyl-Phenylalaninyl-Threonine [cytosol]. Transport of PhePheThr, Extracellular, encoded by SLC15A1 or SLC15A2.
- H+ [extracellular] + Phenylalanyl-Prolyl-Arginine [extracellular] <=> H+ [cytosol] + Phenylalanyl-Prolyl-Arginine [cytosol]. Transport of PheProArg, Extracellular, encoded by SLC15A1 or SLC15A2.
- H+ [extracellular] + Phenylalanyl-Seryl-Tryptophan [extracellular] <=> H+ [cytosol] + Phenylalanyl-Seryl-Tryptophan [cytosol]. Transport of PheSerTrp, Extracellular, encoded by SLC15A1 or SLC15A2.
- H+ [extracellular] + Phenylalanyl-Threonyl-Lysine [extracellular] <=> H+ [cytosol] + Phenylalanyl-Threonyl-Lysine [cytosol]. Transport of PheThrLys, Extracellular, encoded by SLC15A1 or SLC15A2.
- H+ [extracellular] + Phenylalanyl-Tryptophanyl-Leucine [extracellular] <=> H+ [cytosol] + Phenylalanyl-Tryptophanyl-Leucine [cytosol]. Transport of PheTrpLeu, Extracellular, encoded by SLC15A1 or SLC15A2.
- H+ [extracellular] + Phenylalanyl-Tyrosine [extracellular] <=> H+ [cytosol] + Phenylalanyl-Tyrosine [cytosol]. Transport of Phetyr, Extracellular, encoded by SLC15A1 or SLC15A2.
- H+ [extracellular] + Phenylalanyl-Tyrosinyl-Glutamine [extracellular] <=> H+ [cytosol] + Phenylalanyl-Tyrosinyl-Glutamine [cytosol]. Transport of PheTyrGln, Extracellular, encoded by SLC15A1 or SLC15A2.
- H+ [extracellular] + Phenylalanyl-Tyrosinyl-Lysine [extracellular] <=> H+ [cytosol] + Phenylalanyl-Tyrosinyl-Lysine [cytosol]. Transport of PheTyrLys, Extracellular, encoded by SLC15A1 or SLC15A2.
- H+ [extracellular] + Prolyl-Arginyl-Aspartate [extracellular] <=> H+ [cytosol] + Prolyl-Arginyl-Aspartate [cytosol]. Transport of ProArgAsp, Extracellular, encoded by SLC15A1 or SLC15A2.
- H+ [extracellular] + Prolyl-Arginyl-Cysteine [extracellular] <=> H+ [cytosol] + Prolyl-Arginyl-Cysteine [cytosol]. Transport of ProArgCys, Extracellular, encoded by SLC15A1 or SLC15A2.

Subsystem: Transport, extracellular